Cardiolipin Biosynthesis CL(i-12:0/18:2(9Z,11Z)/a-21:0/i-22:0)[rac] (SMP0353589, PW359383)

Organism: Homo sapiens
Category: Metabolite Pathway / Metabolic

Description:
Cardiolipin (CL) is an important component of the inner mitochondrial membrane where it constitutes about 20% of the total lipid composition. It is essential for the optimal function of numerous enzymes that are involved in mitochondrial energy metabolism (Wikipedia). Cardiolipin biosynthesis occurs mainly in the mitochondria, but there also exists an alternative synthesis route for CDP-diacylglycerol that takes place in the endoplasmic reticulum. This second route may supplement this pathway. All membrane-localized enzymes are coloured dark green in the image. First, dihydroxyacetone phosphate (or glycerone phosphate) from glycolysis is used by the cytosolic enzyme glycerol-3-phosphate dehydrogenase [NAD(+)] to synthesize sn-glycerol 3-phosphate. Second, the mitochondrial outer membrane enzyme glycerol-3-phosphate acyltransferase esterifies an acyl-group to the sn-1 position of sn-glycerol 3-phosphate to form 1-acyl-sn-glycerol 3-phosphate (lysophosphatidic acid or LPA). Third, the enzyme 1-acyl-sn-glycerol-3-phosphate acyltransferase converts LPA into phosphatidic acid (PA or 1,2-diacyl-sn-glycerol 3-phosphate) by esterifying an acyl-group to the sn-2 position of the glycerol backbone. PA is then transferred to the inner mitochondrial membrane to continue cardiolipin synthesis. Fourth, magnesium-dependent phosphatidate cytidylyltransferase catalyzes the conversion of PA into CDP-diacylglycerol. Fifth, CDP-diacylglycerol--glycerol-3-phosphate 3-phosphatidyltransferase synthesizes phosphatidylglycerophosphate (PGP). Sixth, phosphatidylglycerophosphatase and protein-tyrosine phosphatase dephosphorylates PGP to form phosphatidylglycerol (PG). Last, cardiolipin synthase catalyzes the synthesis of cardiolipin by transferring a phosphatidyl group from a second CDP-diacylglycerol to PG. It requires a divalent metal cation cofactor.

Proteins:
Glycerol-3-phosphate dehydrogenase [NAD(+)], cytoplasmic (GPD1, P21695); 1-Acyl-sn-glycerol-3-phosphate acyltransferase epsilon (AGPAT5, Q9NUQ2); Phosphatidate cytidylyltransferase 2 (CDS2, O95674); CDP-diacylglycerol--glycerol-3-phosphate 3-phosphatidyltransferase, mitochondrial (PGS1, Q32NB8); Phosphatidylglycerophosphatase and protein-tyrosine phosphatase 1 (PTPMT1, Q8WUK0); Cardiolipin synthase (CRLS1, Q9UJA2); Glycerol-3-phosphate acyltransferase

Genes in the diagram:
GPAM

Metabolites:
(9Z,11Z)-Octadecadienoyl-CoA; CDP-DG(a-21:0/i-22:0); CDP-DG(i-12:0/18:2(9Z,11Z)); Coenzyme A; Cytidine monophosphate; Cytidine triphosphate; Dihydroxyacetone phosphate; Glycerol 3-phosphate; Hydrogen Ion; Isododecanoyl-CoA; LysoPA(i-12:0/0:0); NAD; NADH; PA(i-12:0/18:2(9Z,11Z)); PG(16:0/16:0); PGP(i-12:0/18:2(9Z,11Z)); Phosphate; Pyrophosphate; Water

Reactions among these elements:
1. Dihydroxyacetone phosphate + NADH => Glycerol 3-phosphate + NAD; catalyst: Glycerol-3-phosphate dehydrogenase [NAD(+)], cytoplasmic (GPD1)
2. Isododecanoyl-CoA + Glycerol 3-phosphate => Coenzyme A + LysoPA(i-12:0/0:0); catalyst: Glycerol-3-phosphate acyltransferase (GPAM)
3. LysoPA(i-12:0/0:0) + (9Z,11Z)-Octadecadienoyl-CoA => PA(i-12:0/18:2(9Z,11Z)) + Coenzyme A; catalyst: 1-Acyl-sn-glycerol-3-phosphate acyltransferase epsilon (AGPAT5)
4. Cytidine triphosphate + PA(i-12:0/18:2(9Z,11Z)) => Pyrophosphate + CDP-DG(i-12:0/18:2(9Z,11Z)); catalyst: Phosphatidate cytidylyltransferase 2 (CDS2)
5. CDP-DG(i-12:0/18:2(9Z,11Z)) + Glycerol 3-phosphate => PGP(i-12:0/18:2(9Z,11Z)) + Cytidine monophosphate; catalyst: CDP-diacylglycerol--glycerol-3-phosphate 3-phosphatidyltransferase, mitochondrial (PGS1)

References:
PMID 16678169, PMID 21173190, PMID 22409430, PMID 16460752, PMID 24549054, PMID 7772607, PMID 14702039, PMID 17974005